1307442.5 (emmamglass/PATHGENN): Purine metabolism
Organism: Fusobacterium hwasookii ChDC F174
55 reactions and 59 genes.
The model file names no subsystems; reactions are grouped by the subsystem or pathway that their identifiers have in BiGG, VMH, KEGG or MetaCyc, so a group may be only a fragment of its pathway.
Gene identifiers with a prefix, such as brk:CWS35_01960, appear to be sequence matches in KEGG and can belong to other species.

- APS + PPi => Sulfate + ATP in the cytosol. Sulfate Adenylyltransferase (EC 2.7.7.4), encoded by brk:CWS35_01960 or nmv:NITMOv2_0338 or asol:BEN76_08350 or ate:Athe_1194 or azm:DM194_02820 or alus:STSP2_00020.
- ATP + APS <=> 3-phosphoadenylylsulfate + ADP + H+ in the cytosol. Adenylylsulfate Kinase (EC 2.7.1.25), encoded by brk:CWS35_01960 or nmv:NITMOv2_0338 or azm:DM194_02820 or alus:STSP2_00020.
- dITP + H2O => dIMP + PPi + 2 H+ in the cytosol. 2'-Deoxyinosine-5'-triphosphate pyrophosphohydrolase (EC 3.6.1.-, 3.6.1.19), encoded by ntr:B0W44_04475 or cst:CLOST_0588.
- XTP + H2O => XMP + PPi + 2 H+ in the cytosol. XTP pyrophosphohydrolase (EC 3.6.1.-, 3.6.1.19, 3.6.1.66), encoded by ntr:B0W44_04475 or cst:CLOST_0588.
- H2O + NAD + IMP <=> NADH + H+ + XMP in the cytosol. IMP dehydrogenase (EC 1.1.1.205), encoded by fhw:RN87_09465.
- ATP + NH3 + XMP => PPi + AMP + 3 H+ + GMP in the cytosol. Gmp Synthetase (EC 6.3.4.1, 6.3.5.2), encoded by fhw:RN87_04575 or lsz:JCM16776_0247.
- ATP + H+ + GMP <=> ADP + GDP in the cytosol. Guanylate Kinase (EC 2.7.4.8), encoded by fhw:RN87_02630.
- H2O + ATP + L-Glutamine + XMP => PPi + AMP + L-Glutamate + 3 H+ + GMP in the cytosol. GMP synthase (EC 6.3.5.2), encoded by fhw:RN87_04575 or lsz:JCM16776_0247.
- H2O + GTP => GMP + PPi + 2 H+ in the cytosol. GTP diphosphohydrolase (diphosphate-forming) (EC 3.6.1.19, 3.6.1.8), encoded by ntr:B0W44_04475 or cst:CLOST_0588.
- ITP + H2O => IMP + PPi + 2 H+ in the cytosol. Inosine 5'-triphosphate pyrophosphohydrolase (EC 3.6.1.-, 3.6.1.19, 3.6.1.8), encoded by ntr:B0W44_04475 or cst:CLOST_0588.
- GTP + L-Aspartate + IMP => Adenylosuccinate + Phosphate + GDP + 2 H+ in the cytosol. ADENYLOSUCCINATE-SYNTHASE-RXN (EC 6.3.4.4), encoded by fhw:RN87_00565.
- Adenylosuccinate <=> AMP + Fumarate in the cytosol. 6-N-(1,2-dicarboxyethyl)AMP AMP-lyase (EC 4.3.2.2), encoded by fhw:RN87_09925.
- SAICAR <=> Fumarate + AICAR in the cytosol. 6-N-(1,2-Dicarboxyethyl)Amp Amp-Lyase (EC 4.3.2.2), encoded by fhw:RN87_09925.
- 10-Formyltetrahydrofolate + AICAR <=> FAICAR + Tetrahydrofolate in the cytosol. 10-Formyltetrahydrofolate:5'-phosphoribosyl-5-amino-4- (EC 2.1.2.3), encoded by fhw:RN87_07810.
- 10-Formyltetrahydrofolate + GAR <=> H+ + Tetrahydrofolate + N-Formyl-GAR in the cytosol. Phosphoribosylglycinamide Formyltransferase (EC 2.1.2.2), encoded by fhw:RN87_07815.
- N-Formyl-GAR + H2O + ATP + L-Glutamine => 5'-Phosphoribosylformylglycinamidine + ADP + Phosphate + L-Glutamate + H+ in the cytosol. Phosphoribosylformylglycinamidine Synthase (EC 6.3.5.3), encoded by fhw:RN87_07840.
- ATP + 5'-Phosphoribosylformylglycinamidine <=> AIR + ADP + Phosphate + H+ in the cytosol. Phosphoribosylformylglycinamidine Cyclo-Ligase (EC 6.3.3.1), encoded by fhw:RN87_07820.
- FAICAR => H2O + IMP in the cytosol. IMP 1,2-hydrolase (decyclizing) (EC 2.1.2.3, 3.5.4.10), encoded by fhw:RN87_07810.
- Guanine + deoxyribose-1-phosphate => Deoxyguanosine + Phosphate in the cytosol. Deoxyguanosine:orthophosphate ribosyltransferase (EC 2.4.2.1, 2.4.2.4), encoded by apv:Apar_0977 or fhw:RN87_05250.
- H2O + dGTP <=> Deoxyguanosine + H+ + Triphosphate in the cytosol. dGTP triphosphohydrolase (EC 3.1.5.1), encoded by acta:C1701_22355 or lvs:LOKVESSMR4R_01654.
- Adenosine + Phosphate <=> Adenine + Ribose 1-phosphate in the cytosol. Purine Nucleoside Phosphorylase (EC 2.4.2.1), encoded by apv:Apar_0977 or fhw:RN87_05250.
- Adenine + deoxyribose-1-phosphate => Deoxyadenosine + Phosphate in the cytosol. Deoxyadenosine:orthophosphate ribosyltransferase (EC 2.4.2.1), encoded by apv:Apar_0977 or fhw:RN87_05250.
- PRPP + Adenine => PPi + AMP + H+ in the cytosol. ADENPRIBOSYLTRAN-RXN (EC 2.4.2.7, 2.4.2.8), encoded by fhw:RN87_01790 or syf:Synpcc7942_2454 or fhw:RN87_04290 or fhw:RN87_10200.
- HYXN + Ribose 1-phosphate => Inosine + Phosphate in the cytosol. Inosine:Phosphate Alpha-D-Ribosyltransferase (EC 2.4.2.1, 2.4.2.15), encoded by apv:Apar_0977 or fhw:RN87_05250.
- XAN + Ribose 1-phosphate => Xanthosine + Phosphate in the cytosol. Xanthosine:Orthophosphate Ribosyltransferase (EC 2.4.2.-, 2.4.2.1), encoded by apv:Apar_0977 or fhw:RN87_05250.
- Guanine + Ribose 1-phosphate => Guanosine + Phosphate in the cytosol. Purine Nucleoside Phosphorylase (EC 2.4.2.1, 2.4.2.15), encoded by apv:Apar_0977 or fhw:RN87_05250.
- HYXN + deoxyribose-1-phosphate => Deoxyinosine + Phosphate in the cytosol. Deoxyinosine:orthophosphate ribosyltransferase (EC 2.4.2.1, 2.4.2.4), encoded by apv:Apar_0977 or fhw:RN87_05250.
- PRPP + Guanine => PPi + H+ + GMP in the cytosol. Diphosphate 5-Phospho-Alpha-D-Ribosyltransferase (EC 2.4.2.22, 2.4.2.7, 2.4.2.8), encoded by fhw:RN87_01790 or syf:Synpcc7942_2454 or fhw:RN87_04290 or fhw:RN87_10200.
- 5-Amino-4-imidazolecarboxyamide + PRPP => AICAR + PPi + H+ in the cytosol. 1-(5'-Phosphoribosyl)-5-Amino-4-Imidazolecarboxamide:Pyrophosphate Phosphoribosyltransferase (EC 2.4.2.7), encoded by fhw:RN87_01790 or syf:Synpcc7942_2454 or fhw:RN87_04290.
- ATP + GTP <=> AMP + 2 H+ + Guanosine 5'-triphosphate,3'-diphosphate in the cytosol. Gtp Diphosphokinase (EC 2.7.6.5), encoded by fhw:RN87_04295 or fhw:RN87_06765.
- Guanosine 5'-triphosphate,3'-diphosphate + H2O => Guanosine 3',5'-bis(diphosphate) + Phosphate + H+ in the cytosol. Guanosine-5'-Triphosphate,3'-Diphosphate Pyrophosphatase (EC 3.6.1.11, 3.6.1.40), encoded by fnu:FN0871 or tid:Thein_0147 or tav:G4V39_10830.
- H2O + Guanosine 3',5'-bis(diphosphate) => GDP + PPi in the cytosol. Guanosine-3',5'-bis(diphosphate) 3'-pyrophosphohydrolase (EC 3.1.7.2), encoded by fhw:RN87_04295.
- H2O + ATP => ADP + Phosphate + H+ in the cytosol. 3.6.4.9-RXN (EC 3.6.1.15, 3.6.1.3, 3.6.1.5), encoded by ful:C4N20_00715 or mhw:ACT01_02145 or fhw:RN87_10940 or saf:SULAZ_1426 or ccl:Clocl_2208 or cfm:BJL90_02685.
- ATP => cAMP + PPi + H+ in the cytosol. Adenylate Cyclase, Nucleus (EC 4.6.1.1), encoded by len:LEP3755_10520 or ter:Tery_3412 or bof:FQV39_14950 or sok:D0B54_20820 or cber:B5D82_13340.
- H2O + cAMP => AMP + H+ in the cytosol. Adenosine 3',5'-Phosphate 5'-Nucleotidohydrolase, Nucleus (EC 3.1.4.17, 3.1.4.53), encoded by ccoh:SAMEA4530647_0482.
- GTP => cGMP + PPi + H+ in the cytosol. Guanylate Cyclase, Nucleus (EC 4.6.1.1, 4.6.1.2), encoded by len:LEP3755_10520 or ter:Tery_3412 or bof:FQV39_14950 or sok:D0B54_20820 or cber:B5D82_13340.
- ATP + APS => Sulfate + H+ + AppppA in the cytosol. APS:ATP adenylyltransferase (EC 2.7.7.53), encoded by pfi:PFC_04760.
- AppppA + H2O <=> 2 ADP in the cytosol. Bis(5'-Nucleosyl)-Tetraphosphatase (Symmetrical) (EC 3.6.1.41), encoded by bbay:A4V04_08670 or rip:RIEPE_0376 or coo:CCU_09870.
- ATP + ADP => Phosphate + H+ + AppppA in the cytosol. ADP:ATP adenylyltransferase (EC 2.7.7.53), encoded by pfi:PFC_04760.
- dAMP + ATP + H+ <=> dADP + ADP in the cytosol. Atp:Damp Phosphotransferase (EC 2.7.4.11, 2.7.4.3), encoded by fhw:RN87_10550 or hsd:SD1D_0338.
- Phosphoenolpyruvate + H+ + dADP <=> dATP + Pyruvate in the cytosol. dATP:pyruvate 2-O-phosphotransferase (EC 2.7.1.40), encoded by fhw:RN87_03280.
- GDP + Phosphoenolpyruvate + H+ <=> Pyruvate + GTP in the cytosol. GTP:pyruvate 2-O-phosphotransferase (EC 2.7.1.40), encoded by fhw:RN87_03280.
- dGDP + Phosphoenolpyruvate + H+ <=> Pyruvate + dGTP in the cytosol. dATP:pyruvate O2-phosphotransferase (EC 2.7.1.40), encoded by fhw:RN87_03280.
- dGTP + H2O => dGMP + PPi + 2 H+ in the cytosol. 2'-Deoxyguanosine 5'-triphosphate diphosphohydrolase (EC 3.6.1.-, 3.6.1.19), encoded by ntr:B0W44_04475 or cst:CLOST_0588.
- ATP + H+ + dGMP <=> ADP + dGDP in the cytosol. Dgmp Phosphotransferase (EC 2.7.4.12, 2.7.4.8), encoded by fhw:RN87_02630.
- GDP + trdrd <=> H2O + dGDP + trdox in the cytosol. 2'-Deoxyguanosine 5'-diphosphate:oxidized-thioredoxin (EC 1.17.4.1), encoded by psor:RSJ16_14285 or fhw:RN87_02830 or fhw:RN87_02825.
- ADP + trdrd <=> H2O + dADP + trdox in the cytosol. 2'-Deoxyadenosine 5'-diphosphate:oxidized-thioredoxin (EC 1.17.4.1), encoded by psor:RSJ16_14285 or fhw:RN87_02830 or fhw:RN87_02825.
- ATP + AMP + H+ <=> 2 ADP in the cytosol. Adenylokinase (EC 2.7.4.3), encoded by fhw:RN87_10550 or hsd:SD1D_0338.
- ADPribose + H2O => AMP + 2 H+ + ribose-5-phosphate in the cytosol. Adp-Ribose Pyrophosphatase (EC 3.6.1.-, 3.6.1.13, 3.6.1.21), encoded by fhw:RN87_07005 or fhw:RN87_07610.
- PRPP + HYXN => PPi + H+ + IMP in the cytosol. Hypoxanthine Phosphoribosyltransferase (EC 2.4.2.8), encoded by fhw:RN87_10200.
- PRPP + XAN => PPi + H+ + XMP in the cytosol. Xmp:Pyrophosphate Phosphoribosyltransferase (EC 2.4.2.22, 2.4.2.8), encoded by fhw:RN87_10200.
- 5'-Phosphoribosyl-4-carboxy-5-aminoimidazole => 5-phosphoribosyl-5-carboxyaminoimidazole + H+ in the cytosol. 5-carboxyamino-1-(5-phospho-D-ribosyl)imidazole carboxymutase (EC 5.4.99.18), encoded by fhw:RN87_07835.
- H2O + L-Glutamine + PRPP => PPi + L-Glutamate + H+ + 5-Phosphoribosylamine in the cytosol. Glutamine Ribosylpyrophosphate 5-Phosphate Amidotransferase (EC 2.4.2.14), encoded by fhw:RN87_07825.
- 5-Phosphoribosylamine + ATP + Glycine => GAR + ADP + Phosphate + H+ in the cytosol. Phosphoribosylglycinamide Synthetase (EC 6.3.4.13), encoded by fhw:RN87_07800.
- ATP + L-Aspartate + 5'-Phosphoribosyl-4-carboxy-5-aminoimidazole => ADP + Phosphate + 2 H+ + SAICAR in the cytosol. Phosphoribosylaminoimidazole-Succinocarboxamide Synthetase (EC 6.3.2.6), encoded by fhw:RN87_07830.